One subsystem of iCTH665 (maranasgroup/iCTH669), a genome-scale metabolic model of an organism or community that the file does not name: 6 reactions and 10 genes.
The model file names no subsystems; reactions are grouped by the subsystem or pathway that their identifiers have in BiGG, VMH, KEGG or MetaCyc, so a group may be only a fragment of its pathway.

- R 3 Hydroxybutanoyl acyl carrier protein c ⇌ But 2 enoyl acyl carrier protein c + H2O_c in the cytosol. 3-hydroxyacyl-[acyl-carrier-protein] dehydratase (n-C4:0) (EC 2.3.1.-, 2.3.1.85, 2.3.1.86, 4.2.1.58, 4.2.1.59), encoded by GenBank_beta__hydroxyacyl__acyl__carrier__protein_dehydratase_FabZ_Clo1313_0213. KEGG R04428; MetaNetX MNXR7646.
- H2O_c + hexadecanoyl acp c → acyl carrier protein (ACP) + H plus c + Palmitate_c in the cytosol. hexadecanoyl-[acyl-carrier protein] hydrolase (EC 2.3.1.85, 3.1.2.14), no gene assigned. KEGG R01706.
- hexadecanoyl acp c + NAD_c ⇌ H plus c + NADH_c + 2E Hexadecenoyl acp c in the cytosol. Hexadecanoyl-[acyl-carrier protein]:malonyl-CoA C-acyltransferase(decarboxylating, oxoacyl- and enoyl-reducing) (EC 1.3.1.9, 2.3.1.86), encoded by GenBank_short__chain_dehydrogenase/reductase_SDR_Clo1313_0720. KEGG R04969; MetaNetX MNXR1835.
- H plus c + hexadecanoyl acp c + Malonyl acyl carrierprotein c → 3 Oxostearoyl acp c + acyl carrier protein (ACP) + CO2_c in the cytosol. fatty acid synthase (EC 2.3.1.41, 2.3.1.179, 2.3.1.-), encoded by GenBank_3__oxoacyl__acyl__carrier__protein_synthase_2_Clo1313_1285 or GenBank_Beta__ketoacyl_synthase_Clo1313_2097 or GenBank_3__oxoacyl__acyl__carrier__protein_synthase_III_Clo1313_1281 or GenBank_Beta__ketoacyl__acyl__carrier__protein_synthase_I_Clo1313_2100 or GenBank_Beta__ketoacyl__acyl__carrier__protein_synthase_I_Clo1313_2102. KEGG R07762; MetaNetX MNXR36453.
- 3 Oxostearoyl acp c + H plus c + NADPH_c ⇌ R 3 Hydroxyoctadecanoyl acyl carrierprotein c + NADP_c in the cytosol. 3-oxoacyl-[acyl-carrier protein] reductase (EC 1.1.1.100), encoded by GenBank_3__oxoacyl__acyl__carrier__protein_reductase_Clo1313_1283 or GenBank_short__chain_dehydrogenase/reductase_SDR_Clo1313_2272. KEGG R07763; MetaNetX MNXR192.
- H plus c + NADH_c + trans octadec 2 enoyl acyl carrier protein c ⇌ NAD_c + Stearoyl acyl carrier protein c in the cytosol. fatty acid synthase octadecanoylACP (EC 1.3.1.-), encoded by GenBank_TIM__barrel_protein,_nifR3_family_Clo1313_0275. KEGG R07765; MetaNetX MNXR1839.

Genes: GenBank_beta__hydroxyacyl__acyl__carrier__protein_dehydratase_FabZ_Clo1313_0213, GenBank_short__chain_dehydrogenase/reductase_SDR_Clo1313_0720, GenBank_3__oxoacyl__acyl__carrier__protein_synthase_2_Clo1313_1285, GenBank_Beta__ketoacyl_synthase_Clo1313_2097, GenBank_3__oxoacyl__acyl__carrier__protein_synthase_III_Clo1313_1281, GenBank_Beta__ketoacyl__acyl__carrier__protein_synthase_I_Clo1313_2100, GenBank_Beta__ketoacyl__acyl__carrier__protein_synthase_I_Clo1313_2102, GenBank_3__oxoacyl__acyl__carrier__protein_reductase_Clo1313_1283, GenBank_short__chain_dehydrogenase/reductase_SDR_Clo1313_2272, GenBank_TIM__barrel_protein,_nifR3_family_Clo1313_0275

Subsystem: Fatty acid biosynthesis